One subsystem of 161_or_mb1_mdr_rdr_dp_mb2_lib_bz_fix (JorgeAEP/JorgeEspejel_MasterThesis), a genome-scale metabolic model of an organism or community that the file does not name: 5 reactions and 5 genes.
The model file names no subsystems; reactions are grouped by the subsystem or pathway that their identifiers have in BiGG, VMH, KEGG or MetaCyc, so a group may be only a fragment of its pathway.

1. ADPribose diphosphatase
   ADPribose + H2O => AMP + Alpha-D-Ribose 5-phosphate + 2 H+  (cytosol)
   Genes: JKJGDJ_00908

2. NCAIR synthetase and NCAIR mutase
   5-amino-1-(5-phospho-D-ribosyl)imidazole + ATP + Bicarbonate => 5-amino-1-(5-phospho-D-ribosyl)imidazole-4-carboxylate + ADP + H+ + Phosphate  (cytosol)
   Genes: JKJGDJ_03827

3. CMP deaminase, EC 3.5.4.12
   CMP + H2O + H+ => Ammonium + UMP  (cytosol)
   Genes: JKJGDJ_03691

4. CTP synthase  NH3, EC 6.3.4.2
   ATP + Ammonium + UTP => ADP + CTP + 2 H+ + Phosphate  (cytosol)
   Genes: JKJGDJ_01298

5. 5-Methylcytosine aminohydrolase, EC 3.5.4.1
   5-Methylcytosine + H2O + H+ => Ammonium + Thymine  (cytosol)
   Genes: JKJGDJ_01662

Genes: JKJGDJ_00908, JKJGDJ_03827, JKJGDJ_03691, JKJGDJ_01298, JKJGDJ_01662

Subsystem: Nucleotide Metabolism